1950498.0 (lanl/friendlyNets): Methane metabolism
Organism: Bacteroidales bacterium UBA3681
4 reactions and 5 genes.
The model file names no subsystems; reactions are grouped by the subsystem or pathway that their identifiers have in BiGG, VMH, KEGG or MetaCyc, so a group may be only a fragment of its pathway.

1. ATP:D-fructose-6-phosphate 1-phosphotransferase (rxn00545_c0), EC 2.7.1.11
   D-fructose-6-phosphate + ATP → D-fructose-1,6-bisphosphate + ADP + H+  (cytosol)
   Genes: MDA3823722.1 or MDA3821417.1 or MDA3822058.1

2. D-fructose-1,6-bisphosphate D-glyceraldehyde-3-phosphate-lyase (glycerone-phosphate-forming) (rxn00786_c0), EC 4.1.2.13
   D-fructose-1,6-bisphosphate ⇌ Glycerone-phosphate + Glyceraldehyde3-phosphate  (cytosol)
   Genes: MDA3823259.1

3. (2R)-O-phospho-3-sulfolactate sulfo-lyase (rxn07307_c0), EC 4.4.1.19
   Phosphoenolpyruvate + Sulfite → (2R)-Phosphosulfolactate  (cytosol)
   Genes: MDA3821721.1

4. S-(hydroxymethyl)glutathione synthase (rxn04791_c0), EC 4.4.1.22
   Formaldehyde + GSH ⇌ S-(Hydroxymethyl)glutathione  (cytosol)